Pathway: Sulfur cycle - Sporomusa paucivorans
KEGG pathway spax01320
Organism: Sporomusa paucivorans (Prokaryotes > Bacteria > other Bacillota > Sporomusa)
Genes are placed on KEGG's reference pathway by orthology. The organism may not use every step.
Only part of this genome's gene assignments is listed here.
Class: Pathway map

[Reactions]
  Sulfate => Adenylyl sulfate. ATP + Sulfate <=> Diphosphate + Adenylyl sulfate (R00529, EC 2.7.7.4). Catalysed by sulfate adenylyltransferase subunit 2: cysD (SPX_08160).
